SRR9205688.asm1 (Gibbons-Lab/2021_microbiome_course_data): Membrane Lipid Metabolism
Organism: an organism or community that the file does not name
13 reactions and 9 genes.
The model file names no subsystems; reactions are grouped by the subsystem or pathway that their identifiers have in BiGG, VMH, KEGG or MetaCyc, so a group may be only a fragment of its pathway.

- Acetyl-CoA + ATP + Bicarbonate => ADP + H+ + Malonyl CoA + Phosphate in the cytosol. Acetyl-CoA carboxylase (EC 6.4.1.2), encoded by k141_44_102 or k141_44_104 or k141_44_39 or (k141_23_406 and k141_44_102).
- Acyl carrier protein + Malonyl CoA <=> Coenzyme A + Malonyl-[acyl-carrier protein] in the cytosol. Malonyl-CoA-ACP transacylase (EC 2.3.1.-, 2.3.1.0, 2.3.1.39, 2.3.1.85, 2.3.1.86), encoded by k141_12_2 or (k141_11_9 and k141_12_2).
- Flavin adenine dinucleotide oxidized + Hexanoyl-CoA (n-C6:0CoA) <=> Flavin adenine dinucleotide reduced + Trans-Hex-2-enoyl-CoA in the cytosol. Acyl-CoA dehydrogenase (hexanoyl-CoA) (EC 1.3.99.3), encoded by k141_44_154.
- Flavin adenine dinucleotide oxidized + Octanoyl-CoA (n-C8:0CoA) <=> Flavin adenine dinucleotide reduced + Trans-Oct-2-enoyl-CoA in the cytosol. Acyl-CoA dehydrogenase (octanoyl-CoA) (EC 1.3.3.6, 1.3.8.7, 1.3.8.8, 1.3.99.-, 1.3.99.3), encoded by k141_44_154.
- Decanoyl-CoA (n-C10:0CoA) + Flavin adenine dinucleotide oxidized <=> Trans-Dec-2-enoyl-CoA + Flavin adenine dinucleotide reduced in the cytosol. Acyl-CoA dehydrogenase (decanoyl-CoA) (EC 1.3.99.3), encoded by k141_44_154.
- Dodecanoyl-CoA (n-C12:0CoA) + Flavin adenine dinucleotide oxidized <=> Trans-Dodec-2-enoyl-CoA + Flavin adenine dinucleotide reduced in the cytosol. Acyl-CoA dehydrogenase (dodecanoyl-CoA) (EC 1.3.3.6, 1.3.8.7, 1.3.8.8, 1.3.99.-, 1.3.99.3), encoded by k141_44_154.
- Flavin adenine dinucleotide oxidized + Tetradecanoyl-CoA (n-C14:0CoA) <=> Flavin adenine dinucleotide reduced + Trans-Tetradec-2-enoyl-CoA in the cytosol. Acyl-CoA dehydrogenase (tetradecanoyl-CoA) (EC 1.3.3.6, 1.3.8.7, 1.3.8.8, 1.3.8.9, 1.3.99.-, 1.3.99.3), encoded by k141_44_154.
- Tetradecenoyl-CoA (n-C14:1CoA) <=> Trans-Tetradec-2-enoyl-CoA in the cytosol. 3-cis-2-trans-enoyl-CoA isomerase (EC 5.3.3.8), no gene assigned.
- Flavin adenine dinucleotide oxidized + Palmitoyl-CoA (n-C16:0CoA) <=> Flavin adenine dinucleotide reduced + Trans-Hexadec-2-enoyl-CoA in the cytosol. Acyl-CoA dehydrogenase (hexadecanoyl-CoA) (EC 1.3.3.6, 1.3.8.7, 1.3.8.8, 1.3.8.9, 1.3.99.-, 1.3.99.3), encoded by k141_44_154.
- Flavin adenine dinucleotide oxidized + Stearoyl-CoA (n-C18:0CoA) <=> Flavin adenine dinucleotide reduced + Trans-Octadec-2-enoyl-CoA in the cytosol. Acyl-CoA dehydrogenase (octadecanoyl-CoA), encoded by k141_44_154.
- Acetyl-CoA + Butanoyl-CoA <=> 3-Oxohexanoyl-CoA + Coenzyme A in the cytosol. Acetyl-CoA C-acyltransferase (butanoyl-CoA) (r) (EC 2.3.1.16, 2.3.1.9), no gene assigned.
- Butanoyl-CoA + Flavin adenine dinucleotide oxidized => Crotonoyl-CoA + Flavin adenine dinucleotide reduced in the cytosol. Acyl-CoA dehydrogenase (butanoyl-CoA) (EC 1.3.3.6, 1.3.8.1, 1.3.8.7, 1.3.99.-, 1.3.99.3), encoded by k141_44_154.
- Crotonoyl-CoA + Flavin adenine dinucleotide reduced => Butanoyl-CoA + Flavin adenine dinucleotide oxidized in the cytosol. Acyl-CoA dehydrogenase (butanoyl-CoA), encoded by k141_44_154 or k141_44_155 or k141_44_156.

Genes: k141_44_102, k141_44_104, k141_44_39, k141_23_406, k141_44_154, k141_44_155, k141_44_156, k141_12_2, k141_11_9